Glutathione metabolism in an organism that the file does not name
Subsystem of halo_keggmodel_40 (Halo-GEM), a genome-scale metabolic model of an organism that the file does not name. It holds 18 reactions and 13 genes.

reaction | equation | compartment | EC | gene rule | PMID
R01920: S-adenosylmethioninamine:putrescine 3-aminopropyltransferase | Putrescine + S-Adenosylmethioninamine <-> 5'-Methylthioadenosine + Spermidine | system | 2.5.1.16 | g1742 | -
R02869: S-adenosylmethioninamine:spermidine 3-aminopropyltransferase | Spermidine + S-Adenosylmethioninamine <-> 5'-Methylthioadenosine + Spermine | system | 2.5.1.16, 2.5.1.22 | g1742 | -
R01917: gamma-L-glutamyl-L-cysteinyl-glycine:spermidine ligase (ADP-forming) | ATP + Glutathione + Spermidine <-> ADP + Orthophosphate + Glutathionylspermidine | system | 6.3.1.8, 6.3.1.9 | g2420 | -
R01918: gamma-L-glutamyl-L-cysteinyl-glycine:spermidine amidase | H2O + Glutathionylspermidine <-> Glutathione + Spermidine | system | 3.5.1.78, 3.5.1.- | g2420 | -
R00274: glutathione:hydrogen-peroxide oxidoreductase | Hydrogen peroxide + 2 Glutathione -> 2 H2O + Glutathione disulfide | system | 1.11.1.9 | g0857 | -
R00115: glutathione:NADP+ oxidoreductase | NADPH + H+ + Glutathione disulfide -> NADP+ + 2 Glutathione | system | 1.8.1.7 | g3876 | -
R00494: glutathione gamma-glutamylaminopeptidase | H2O + Glutathione <-> L-Glutamate + Cys-Gly | system | 3.4.19.13 | g2260 or g2850 | -
R00894: L-glutamate:L-cysteine gamma-ligase (ADP-forming) | ATP + L-Glutamate + L-Cysteine <-> ADP + Orthophosphate + gamma-L-Glutamyl-L-cysteine | system | 6.3.2.2 | g0615 | -
R00497: gamma-L-glutamyl-L-cysteine:glycine ligase (ADP-forming) | ATP + Glycine + gamma-L-Glutamyl-L-cysteine <-> ADP + Orthophosphate + Glutathione | system | 6.3.2.3 | g1965 | -
R01262: glutathione:L-amino-acid 5-glutamyltransferase | Glutathione + L-Amino acid <-> Cys-Gly + (5-L-Glutamyl)-L-amino acid | system | 2.3.2.2 | g2260 or g2850 | -
R00899: L-cysteinylglycine dipeptidase | H2O + Cys-Gly <-> Glycine + L-Cysteine | system | 3.4.11.1, 3.4.11.2, 3.4.11.23, 3.4.13.- | g2531 or g0422 or g1240 | -
R11861: glutathione gamma-glutamyl cyclotransferase (5-oxoproline-forming) | Glutathione <-> Cys-Gly + 5-Oxoproline | system | 4.3.2.7 | g1486 | -
R02736: beta-D-glucose-6-phosphate:NADP+ 1-oxoreductase | NADP+ + beta-D-Glucose 6-phosphate <-> NADPH + H+ + D-Glucono-1,5-lactone 6-phosphate | system | 1.1.1.49, 1.1.1.363 | g3427 | -
R03916: (5-glutamyl)-peptide:amino-acid 5-glutamyltransferase | H2O + R-S-Glutathione -> L-Glutamate + R-S-Cysteinylglycine | system | 2.3.2.2 | g2260 or g2850 | -
R04951: rxn12003 | H2O + R-S-Cysteinylglycine -> Glycine + S-Substituted L-cysteine | system | 3.4.11.1, 3.4.11.2, 3.4.11.23, 3.4.13.- | g2531 or g0422 or g1240 | -
R08359: S-adenosylmethioninamine:cadaverine 3-aminopropyltransferase | S-Adenosylmethioninamine + Cadaverine -> 5'-Methylthioadenosine + Aminopropylcadaverine | system | 2.5.1.16 | g1742 | -
R08358: rxn12048 | Trypanothione + Dehydroascorbate -> Ascorbate + Trypanothione disulfide | system | - | - | -
R08361: rxn12051 | Trypanothione + Tryparedoxin disulfide -> Trypanothione disulfide + Tryparedoxin | system | - | - | -

Genes: g3876, g0857, g2260, g2850, g1965, g0615, g2531, g0422, g1240, g2420, g1742, g3427, g1486